One subsystem of Gut microbiome atlas model msp_0535, a genome-scale metabolic model of Prevotellaceae bacterium CIM:MAG 724 (metagenomic species pangenome msp_0535): 3 reactions.
The model file names no subsystems; reactions are grouped by the subsystem or pathway that their identifiers have in BiGG, VMH, KEGG or MetaCyc, so a group may be only a fragment of its pathway.

1. ATP:sulfate adenylyltransferase, EC 2.7.7.4
   ATP + Selenate <-> PPi + Adenylylselenate  (cytosol)

2. Selenocystathionine L-homocysteine-lyase (deaminating), EC 4.4.1.8
   H2O + Selenocystathionine -> NH3 + Pyruvate + Selenohomocysteine  (cytosol)

3. Hydrogen selenide:NADP+ oxidoreductase, EC 1.8.1.-
   3 NADPH + 3 H+ + Selenite -> 3 H2O + 3 NADP + Selenide  (cytosol)

Subsystem: Selenocompound metabolism